Metabolic pathways - Gemmatimonas groenlandica (part 3 of 5)
KEGG pathway ggr01100
Organism: Gemmatimonas groenlandica (Prokaryotes > Bacteria > Gemmatimonadota > Gemmatimonas)
The steps and any description are KEGG's general ones. This genome's genes are matched to them by orthology.
Only part of this genome's gene assignments is listed here.

## Biotin biosynthesis, pimeloyl-ACP/CoA => biotin (module M00123, partly present)
(4) 7,8-Diaminononanoate <=> Dethiobiotin. ATP + 7,8-Diaminononanoate + CO2 <=> ADP + Orthophosphate + Dethiobiotin (R03182, EC 6.3.3.3). Catalysed by dethiobiotin synthetase: bioD (HKW67_21705).
(5) Dethiobiotin <=> Biotin. Dethiobiotin + Sulfur donor + 2 S-Adenosyl-L-methionine + 2 e- + 2 H+ <=> Biotin + 2 L-Methionine + 2 5'-Deoxyadenosine (R01078, EC 2.8.1.6). Catalysed by biotin synthase: bioB (HKW67_21700).

## Propanoyl-CoA metabolism, propanoyl-CoA => succinyl-CoA (module M00741, partly present)
(1) Propanoyl-CoA <=> (S)-Methylmalonyl-CoA. ATP + Propanoyl-CoA + HCO3- <=> ADP + Orthophosphate + (S)-Methylmalonyl-CoA (R01859, EC 6.4.1.3). Catalysed by propionyl-CoA carboxylase beta subunit: HKW67_05120.
(2) (S)-Methylmalonyl-CoA <=> (R)-Methylmalonyl-CoA. (R)-Methylmalonyl-CoA <=> (S)-Methylmalonyl-CoA (R02765, EC 5.1.99.1). Catalysed by methylmalonyl-CoA/ethylmalonyl-CoA epimerase: mce (HKW67_08110).
(3) (R)-Methylmalonyl-CoA <=> Succinyl-CoA (R00833, EC 5.4.99.2). Catalysed by methylmalonyl-CoA mutase, N-terminal domain: HKW67_05470, HKW67_07065; methylmalonyl-CoA mutase, C-terminal domain: HKW67_05485.

## Fatty acid biosynthesis, initiation (module M00082, partly present)
(1) Acetyl-CoA <=> Malonyl-CoA. ATP + Acetyl-CoA + HCO3- <=> ADP + Orthophosphate + Malonyl-CoA (R00742, EC 6.4.1.2). Catalysed by acetyl-CoA carboxylase, biotin carboxylase subunit: accC (HKW67_04720); acetyl-CoA carboxylase carboxyl transferase subunit alpha: HKW67_11250; acetyl-CoA carboxylase carboxyl transferase subunit beta: HKW67_05255; acetyl-CoA carboxylase biotin carboxyl carrier protein: accB (HKW67_04710).
(2) Malonyl-CoA <=> Malonyl-[acyl-carrier protein]. Malonyl-CoA + Acyl-carrier protein <=> CoA + Malonyl-[acyl-carrier protein] (R01626, EC 2.3.1.39). Catalysed by [acyl-carrier-protein] S-malonyltransferase: fabD (HKW67_05855).
(3) From the substrate of step 1: Acetyl-CoA <=> Acetyl-[acyl-carrier protein]. Reaction R01624.
(4) Acetyl-[acyl-carrier protein] + Malonyl-[acyl-carrier protein] <=> Acetoacetyl-[acp]. Reaction R04355 (fabF), as in step 1 of module M00083.

## Menaquinone biosynthesis, modified futalosine pathway (module M00931, partly present)
(1) Chorismate <=> 3-[(1-Carboxyvinyl)oxy]benzoate. Chorismate <=> 3-[(1-Carboxyvinyl)oxy]benzoate + H2O (R10666, EC 4.2.1.151). Catalysed by chorismate dehydratase: HKW67_05880.
(2) 3-[(1-Carboxyvinyl)oxy]benzoate <=> 6-Amino-6-deoxyfutalosine. Reaction R10667.
(3) 6-Amino-6-deoxyfutalosine <=> Dehypoxanthine futalosine. Reaction R10668.
(4) Dehypoxanthine futalosine <=> Cyclic dehypoxanthine futalosine. Dehypoxanthine futalosine + S-Adenosyl-L-methionine <=> Cyclic dehypoxanthine futalosine + 5'-Deoxyadenosine + L-Methionine (R08588, EC 1.21.98.1). Catalysed by cyclic dehypoxanthinyl futalosine synthase: mqnC (HKW67_05885).
(5) Cyclic dehypoxanthine futalosine <=> 1,4-Dihydroxy-6-naphthoate. Cyclic dehypoxanthine futalosine <=> 1,4-Dihydroxy-6-naphthoate + Glycerone (R08589, EC 4.1.99.29). Catalysed by 5,8-dihydroxy-2-naphthoate synthase: HKW67_17255.

## Guanine ribonucleotide degradation, GMP => Urate (module M00959, partly present)
(1) GMP <=> Guanosine. GMP + H2O <=> Guanosine + Orthophosphate (R01227, EC 3.1.3.5). Catalysed by 5'/3'-nucleotidase: surE; 2',3'-cyclic-nucleotide 2'-phosphodiesterase / 3'-nucleotidase / 5'-nucleotidase: HKW67_02605; 5'-nucleotidase / UDP-sugar diphosphatase: HKW67_22170.
(2) Guanosine <=> Guanine. Guanosine + Orthophosphate <=> Guanine + alpha-D-Ribose 1-phosphate (R02147, EC 2.4.2.1). Catalysed by purine-nucleoside phosphorylase: HKW67_02620, HKW67_07330; purine-nucleoside/S-methyl-5'-thioadenosine phosphorylase / adenosine deaminase: HKW67_06325.
(3) Guanine <=> Xanthine. Reaction R01676.
(4) Xanthine <=> Urate. Reaction R02103 (HKW67_13790, HKW67_13785, paoA), as in step 7 of module M00958.

## UDP-ManNAc3NAcA biosynthesis, UDP-GlcNAc => UDP-ManNAc3NAcA (module M01035, partly present)
(1) UDP-N-acetyl-alpha-D-glucosamine <=> UDP-N-acetyl-2-amino-2-deoxy-D-glucuronate. UDP-N-acetyl-alpha-D-glucosamine + 2 NAD+ + H2O <=> UDP-N-acetyl-2-amino-2-deoxy-D-glucuronate + 2 NADH + 2 H+ (R00421, EC 1.1.1.136). Catalysed by UDP-N-acetyl-D-glucosamine dehydrogenase: HKW67_04510.
(2) UDP-N-acetyl-2-amino-2-deoxy-D-glucuronate <=> UDP-2-acetamido-2-deoxy-alpha-D-ribo-hex-3-uluronate. UDP-N-acetyl-2-amino-2-deoxy-D-glucuronate + NAD+ <=> UDP-2-acetamido-2-deoxy-alpha-D-ribo-hex-3-uluronate + NADH + H+ (R10140, EC 1.1.1.335). Catalysed by UDP-N-acetyl-2-amino-2-deoxyglucuronate dehydrogenase: HKW67_04500.
(3) UDP-2-acetamido-2-deoxy-alpha-D-ribo-hex-3-uluronate <=> UDP-2-acetamido-3-amino-2,3-dideoxy-alpha-D-glucuronate. Reaction R10141.
(4) UDP-2-acetamido-3-amino-2,3-dideoxy-alpha-D-glucuronate <=> UDP-2,3-diacetamido-2,3-dideoxy-alpha-D-glucuronate. Acetyl-CoA + UDP-2-acetamido-3-amino-2,3-dideoxy-alpha-D-glucuronate <=> CoA + UDP-2,3-diacetamido-2,3-dideoxy-alpha-D-glucuronate (R10100, EC 2.3.1.201). Catalysed by UDP-2-acetamido-3-amino-2,3-dideoxy-glucuronate N-acetyltransferase: HKW67_04495.
(5) UDP-2,3-diacetamido-2,3-dideoxy-alpha-D-glucuronate <=> UDP-2,3-diacetamido-2,3-dideoxy-alpha-D-mannuronate. Reaction R09600.

## Galactose degradation, Leloir pathway, galactose => alpha-D-glucose-1P (module M00632, partly present)
(1) D-Galactose <=> alpha-D-Galactose. Reaction R10619.
(2) alpha-D-Galactose <=> alpha-D-Galactose 1-phosphate. ATP + alpha-D-Galactose <=> ADP + alpha-D-Galactose 1-phosphate (R01092, EC 2.7.1.6). Catalysed by galactokinase: HKW67_02055.
(3) alpha-D-Galactose 1-phosphate + UDP-glucose <=> UDP-alpha-D-galactose + D-Glucose 1-phosphate. Reaction R00955.
(4) UDP-alpha-D-galactose <=> UDP-glucose. UDP-glucose <=> UDP-alpha-D-galactose (R00291, EC 5.1.3.2). Catalysed by UDP-glucose 4-epimerase: HKW67_04605.

## Glycogen degradation, glycogen => glucose-6P (module M00855, partly present)
(1) Starch <=> D-Glucose 1-phosphate. Starch + Orthophosphate <=> Amylose + D-Glucose 1-phosphate (R02111, EC 2.4.1.1). Catalysed by glycogen phosphorylase: glgP (HKW67_07635); 4-alpha-glucanotransferase: malQ (HKW67_13100).
(2) D-Glucose 1-phosphate <=> D-Glucose 6-phosphate (R08639, EC 5.4.2.2). Catalysed by phosphoglucomutase: HKW67_20955; phosphomannomutase / phosphoglucomutase: HKW67_05805.

## Further reactions
- Malonyl-CoA <=> 3-Oxopropanoate. 3-Oxopropanoate + CoA + NADP+ <=> Malonyl-CoA + NADPH + H+ (R00740, EC 1.2.1.75). Catalysed by malonyl-CoA reductase / 3-hydroxypropionate dehydrogenase (NADP+): HKW67_05060.
- 3-Oxopropanoate <=> 3-Hydroxypropanoate. 3-Hydroxypropanoate + NADP+ <=> 3-Oxopropanoate + NADPH + H+ (R09289, EC 1.1.1.298). Catalysed by malonyl-CoA reductase / 3-hydroxypropionate dehydrogenase (NADP+): HKW67_05060.
- 3-Hydroxypropionyl-CoA <=> Propenoyl-CoA. 3-Hydroxypropionyl-CoA <=> Propenoyl-CoA + H2O (R03045, EC 4.2.1.17). Catalysed by 3-hydroxyacyl-CoA dehydrogenase / enoyl-CoA hydratase / 3-hydroxybutyryl-CoA epimerase: fadJ.
- Succinyl-CoA <=> Succinate. Succinyl-CoA + (S)-Malate <=> Succinate + L-Malyl-CoA (R00406, EC 2.8.3.22). Catalysed by succinyl-CoA:(S)-malate CoA-transferase subunit A: HKW67_06665; succinyl-CoA:(S)-malate CoA-transferase subunit B: HKW67_06660.
- L-erythro-3-Methylmalyl-CoA <=> 2-Methylfumaryl-CoA. L-erythro-3-Methylmalyl-CoA <=> 2-Methylfumaryl-CoA + H2O (R05076, EC 4.2.1.148). Catalysed by 2-methylfumaryl-CoA hydratase: HKW67_06645.
- (2S)-Ethylmalonyl-CoA <=> (2R)-Ethylmalonyl-CoA (R09979, EC 5.1.99.1). Catalysed by methylmalonyl-CoA/ethylmalonyl-CoA epimerase: mce.
- 2-Oxoglutarate <=> L-Glutamate. L-Glutamate + NADP+ + H2O <=> 2-Oxoglutarate + Ammonia + NADPH + H+ (R00248, EC 1.4.1.3). Catalysed by glutamate dehydrogenase (NAD(P)+): HKW67_06080.
- Sedoheptulose 1,7-bisphosphate <=> Sedoheptulose 7-phosphate. Sedoheptulose 1,7-bisphosphate + H2O <=> Sedoheptulose 7-phosphate + Orthophosphate (R01845, EC 3.1.3.11, 3.1.3.37). Catalysed by fructose-1,6-bisphosphatase I / sedoheptulose-1,7-bisphosphatase: HKW67_18620.
- 7,8-Dihydroneopterin 3'-triphosphate <=> 7,8-Dihydroneopterin. 7,8-Dihydroneopterin 3'-triphosphate + 3 H2O <=> 7,8-Dihydroneopterin + 3 Orthophosphate (R04620, EC 3.1.3.1). Catalysed by alkaline phosphatase D: HKW67_07585, HKW67_19075.
- 5'-Methylthioadenosine <=> S-Methyl-5-thio-D-ribose 1-phosphate. 5'-Methylthioadenosine + Orthophosphate <=> Adenine + S-Methyl-5-thio-D-ribose 1-phosphate (R01402, EC 2.4.2.28). Catalysed by purine-nucleoside/S-methyl-5'-thioadenosine phosphorylase / adenosine deaminase: HKW67_06325.
- S-Methyl-5-thio-D-ribose 1-phosphate <=> S-Methyl-5-thio-D-ribulose 1-phosphate (R04420, EC 5.3.1.23). Catalysed by methylthioribose-1-phosphate isomerase: mtnA (HKW67_10940).
- 4-Methylthio-2-oxobutanoic acid <=> L-Methionine. 4-Methylthio-2-oxobutanoic acid + L-Glutamate <=> L-Methionine + 2-Oxoglutarate (R07396, EC 2.6.1.57). Catalysed by aromatic-amino-acid transaminase: HKW67_15345.
- 3-Methyl-2-oxobutanoic acid <=> L-Valine. L-Valine + 2-Oxoglutarate <=> 3-Methyl-2-oxobutanoic acid + L-Glutamate (R01214, EC 2.6.1.42). Catalysed by branched-chain amino acid aminotransferase: HKW67_16790.
- (S)-3-Methyl-2-oxopentanoic acid <=> L-Isoleucine. L-Isoleucine + 2-Oxoglutarate <=> (S)-3-Methyl-2-oxopentanoic acid + L-Glutamate (R02199, EC 2.6.1.42). Catalysed by branched-chain amino acid aminotransferase: HKW67_16790.
- 5-Oxopentanoate <=> Glutarate. 5-Oxopentanoate + NAD+ + H2O <=> Glutarate + NADH + H+ (R02401, EC 1.2.1.20). Catalysed by succinate-semialdehyde dehydrogenase / glutarate-semialdehyde dehydrogenase: HKW67_06630.
- L-Lysine <=> D-Lysine (R00460, EC 5.1.1.10). Catalysed by amino-acid racemase: HKW67_20260.
- L-Serine <=> Hydroxypyruvate. L-Serine + Glyoxylate <=> Hydroxypyruvate + Glycine (R00588, EC 2.6.1.45). Catalysed by alanine-glyoxylate transaminase / serine-glyoxylate transaminase / serine-pyruvate transaminase: HKW67_16465.
- UDP-N-acetyl-alpha-D-glucosamine <=> UDP-3-O-(3-hydroxytetradecanoyl)-N-acetylglucosamine. (3R)-3-Hydroxytetradecanoyl-[acyl-carrier protein] + UDP-N-acetyl-alpha-D-glucosamine <=> Acyl-carrier protein + UDP-3-O-(3-hydroxytetradecanoyl)-N-acetylglucosamine (R04567, EC 2.3.1.129). Catalysed by UDP-N-acetylglucosamine acyltransferase: lpxA (HKW67_06105).
- UDP-3-O-(3-hydroxytetradecanoyl)-D-glucosamine <=> UDP-2,3-bis(3-hydroxytetradecanoyl)glucosamine. UDP-3-O-(3-hydroxytetradecanoyl)-D-glucosamine + (3R)-3-Hydroxytetradecanoyl-[acyl-carrier protein] <=> UDP-2,3-bis(3-hydroxytetradecanoyl)glucosamine + Acyl-carrier protein (R04550, EC 2.3.1.191). Catalysed by UDP-3-O-[3-hydroxymyristoyl] glucosamine N-acyltransferase: lpxD (HKW67_06115).
- UDP-2,3-bis(3-hydroxytetradecanoyl)glucosamine + Lipid X <=> Lipid A disaccharide. UDP-2,3-bis(3-hydroxytetradecanoyl)glucosamine + Lipid X <=> UDP + Lipid A disaccharide (R04606, EC 2.4.1.182). Catalysed by lipid-A-disaccharide synthase: lpxB (HKW67_06095).
- Glyoxylate + L-Glutamate <=> 2-Oxoglutarate + Glycine. Glycine + 2-Oxoglutarate <=> Glyoxylate + L-Glutamate (R00372, EC 2.6.1.44). Catalysed by alanine-glyoxylate transaminase / serine-glyoxylate transaminase / serine-pyruvate transaminase: HKW67_16465.
- Glyoxylate <=> Glycine. L-Alanine + Glyoxylate <=> Pyruvate + Glycine (R00369, EC 2.6.1.44). Catalysed by alanine-glyoxylate transaminase / serine-glyoxylate transaminase / serine-pyruvate transaminase: HKW67_16465.
- Malonyl-[acp] methyl ester <=> 3-Ketoglutaryl-[acp] methyl ester. Malonyl-[acp] methyl ester + Malonyl-[acyl-carrier protein] <=> 3-Ketoglutaryl-[acp] methyl ester + CO2 + Acyl-carrier protein (R10115, EC 2.3.1.179). Catalysed by 3-oxoacyl-[acyl-carrier-protein] synthase II: fabF.
- 3-Ketoglutaryl-[acp] methyl ester <=> 3-Hydroxyglutaryl-[acp] methyl ester. 3-Ketoglutaryl-[acp] methyl ester + NADPH + H+ <=> 3-Hydroxyglutaryl-[acp] methyl ester + NADP+ (R10116, EC 1.1.1.100). Catalysed by 3-oxoacyl-[acyl-carrier protein] reductase: fabG.
- Glutaryl-[acp] methyl ester <=> 3-Ketopimeloyl-[acp] methyl ester. Glutaryl-[acp] methyl ester + Malonyl-[acyl-carrier protein] <=> 3-Ketopimeloyl-[acp] methyl ester + CO2 + Acyl-carrier protein (R10119, EC 2.3.1.179). Catalysed by 3-oxoacyl-[acyl-carrier-protein] synthase II: fabF.
- 3-Ketopimeloyl-[acp] methyl ester <=> 3-Hydroxypimeloyl-[acp] methyl ester. 3-Ketopimeloyl-[acp] methyl ester + NADPH + H+ <=> 3-Hydroxypimeloyl-[acp] methyl ester + NADP+ (R10120, EC 1.1.1.100). Catalysed by 3-oxoacyl-[acyl-carrier protein] reductase: fabG.
- D-Ribulose 1-phosphate <=> Glycerone phosphate. D-Ribulose 1-phosphate <=> Glycerone phosphate + Glycolaldehyde (R12696, EC 4.1.2.17). Catalysed by L-fuculose-phosphate aldolase: HKW67_06505.
- 2,5-Diamino-6-(5-phospho-D-ribosylamino)pyrimidin-4(3H)-one <=> 5-Amino-6-(5'-phosphoribosylamino)uracil. 2,5-Diamino-6-(5-phospho-D-ribosylamino)pyrimidin-4(3H)-one + H2O <=> 5-Amino-6-(5'-phosphoribosylamino)uracil + Ammonia (R03459, EC 3.5.4.26). Catalysed by diaminohydroxyphosphoribosylaminopyrimidine deaminase / 5-amino-6-(5-phosphoribosylamino)uracil reductase: ribD (HKW67_06940).
- 5-Amino-6-(5'-phosphoribosylamino)uracil <=> 5-Amino-6-(5'-phospho-D-ribitylamino)uracil. 5-Amino-6-(5'-phospho-D-ribitylamino)uracil + NADP+ <=> 5-Amino-6-(5'-phosphoribosylamino)uracil + NADPH + H+ (R03458, EC 1.1.1.193). Catalysed by diaminohydroxyphosphoribosylaminopyrimidine deaminase / 5-amino-6-(5-phosphoribosylamino)uracil reductase: ribD.
- Riboflavin <=> FMN. ATP + Riboflavin <=> ADP + FMN (R00549, EC 2.7.1.26). Catalysed by riboflavin kinase / FMN adenylyltransferase: HKW67_06290.
- FMN <=> FAD. ATP + FMN <=> Diphosphate + FAD (R00161, EC 2.7.7.2). Catalysed by riboflavin kinase / FMN adenylyltransferase: HKW67_06290.
- Thiamin monophosphate <=> Thiamin diphosphate. ATP + Thiamin monophosphate <=> ADP + Thiamin diphosphate (R00617, EC 2.7.4.16). Catalysed by thiamine-monophosphate kinase: thiL (HKW67_07885).
- Demethylmenaquinol <=> Menaquinol. Demethylmenaquinol + S-Adenosyl-L-methionine <=> Menaquinol + S-Adenosyl-L-homocysteine (R09736, EC 2.1.1.163). Catalysed by demethylmenaquinone methyltransferase / 2-methoxy-6-polyprenyl-1,4-benzoquinol methylase: HKW67_02285, HKW67_08630.
- 4-Hydroxy-3-polyprenylbenzoate <=> 2-Polyprenylphenol. 2-Polyprenylphenol + CO2 <=> 4-Hydroxy-3-polyprenylbenzoate (R04985, EC 4.1.1.98). Catalysed by 4-hydroxy-3-polyprenylbenzoate decarboxylase: HKW67_02290.
- 2-Methoxy-6-all-trans-polyprenyl-1,4-benzoquinol <=> 5-Methoxy-2-methyl-3-(all-trans-polyprenyl)benzene-1,4-diol. S-Adenosyl-L-methionine + 2-Methoxy-6-all-trans-polyprenyl-1,4-benzoquinol <=> S-Adenosyl-L-homocysteine + 5-Methoxy-2-methyl-3-(all-trans-polyprenyl)benzene-1,4-diol (R09737, EC 2.1.1.201). Catalysed by demethylmenaquinone methyltransferase / 2-methoxy-6-polyprenyl-1,4-benzoquinol methylase: HKW67_02285, HKW67_08630.
- N-Acetyl-L-2-amino-6-oxopimelate <=> N6-Acetyl-LL-2,6-diaminoheptanedioate. N6-Acetyl-LL-2,6-diaminoheptanedioate + 2-Oxoglutarate <=> N-Acetyl-L-2-amino-6-oxopimelate + L-Glutamate (R04467, EC 2.6.1.-). Catalysed by aminotransferase: HKW67_08225.
- trans-Cinnamate <=> cis-3-(3-Carboxyethenyl)-3,5-cyclohexadiene-1,2-diol. trans-Cinnamate + Oxygen + NADH + H+ <=> cis-3-(3-Carboxyethenyl)-3,5-cyclohexadiene-1,2-diol + NAD+ (R06783, EC 1.14.12.19). Catalysed by 3-phenylpropionate/trans-cinnamate dioxygenase ferredoxin component: HKW67_20815.
- Phenylacetyl-CoA <=> 2-(1,2-Epoxy-1,2-dihydrophenyl)acetyl-CoA. Phenylacetyl-CoA + Oxygen + NADPH + H+ <=> 2-(1,2-Epoxy-1,2-dihydrophenyl)acetyl-CoA + H2O + NADP+ (R09838, EC 1.14.13.149). Catalysed by ring-1,2-phenylacetyl-CoA epoxidase subunit PaaA: paaA (HKW67_09485); ring-1,2-phenylacetyl-CoA epoxidase subunit PaaB: paaB (HKW67_09480); ring-1,2-phenylacetyl-CoA epoxidase subunit PaaC: paaC (HKW67_09475); ring-1,2-phenylacetyl-CoA epoxidase subunit PaaD: paaJ (HKW67_09470).
- 2-(1,2-Epoxy-1,2-dihydrophenyl)acetyl-CoA <=> 2-Oxepin-2(3H)-ylideneacetyl-CoA (R09837, EC 5.3.3.18). Catalysed by 2-(1,2-epoxy-1,2-dihydrophenyl)acetyl-CoA isomerase: HKW67_17110.
- 2-Oxepin-2(3H)-ylideneacetyl-CoA <=> 3-Oxo-5,6-dehydrosuberyl-CoA semialdehyde. 2-Oxepin-2(3H)-ylideneacetyl-CoA + H2O <=> 3-Oxo-5,6-dehydrosuberyl-CoA semialdehyde (R09836, EC 3.3.2.12). Catalysed by oxepin-CoA hydrolase / 3-oxo-5,6-dehydrosuberyl-CoA semialdehyde dehydrogenase: paaZ (HKW67_09425).
- 3-Oxo-5,6-dehydrosuberyl-CoA semialdehyde <=> 3-Oxo-5,6-dehydrosuberyl-CoA. 3-Oxo-5,6-dehydrosuberyl-CoA semialdehyde + NADP+ + H2O <=> 3-Oxo-5,6-dehydrosuberyl-CoA + NADPH + H+ (R09820, EC 1.2.1.91). Catalysed by oxepin-CoA hydrolase / 3-oxo-5,6-dehydrosuberyl-CoA semialdehyde dehydrogenase: paaZ.
- 3-Oxo-5,6-dehydrosuberyl-CoA <=> 5-Carboxy-2-pentenoyl-CoA. 3-Oxo-5,6-dehydrosuberyl-CoA + CoA <=> 5-Carboxy-2-pentenoyl-CoA + Acetyl-CoA (R09839, EC 2.3.1.223). Catalysed by 2-(1,2-epoxy-1,2-dihydrophenyl)acetyl-CoA isomerase: HKW67_17110.
- 5-Carboxy-2-pentenoyl-CoA <=> (3S)-3-Hydroxyadipyl-CoA. 5-Carboxy-2-pentenoyl-CoA + H2O <=> (3S)-3-Hydroxyadipyl-CoA (R06942, EC 4.2.1.17). Catalysed by 3-hydroxyacyl-CoA dehydrogenase / enoyl-CoA hydratase / 3-hydroxybutyryl-CoA epimerase: fadJ.
- (3S)-3-Hydroxyadipyl-CoA <=> 3-Oxoadipyl-CoA. (3S)-3-Hydroxyadipyl-CoA + NAD+ <=> 3-Oxoadipyl-CoA + NADH + H+ (R06941, EC 1.1.1.35). Catalysed by 3-hydroxyacyl-CoA dehydrogenase / enoyl-CoA hydratase / 3-hydroxybutyryl-CoA epimerase: fadJ.
- L-Tryptophan <=> L-Formylkynurenine. L-Tryptophan + Oxygen <=> L-Formylkynurenine (R00678, EC 1.13.11.11). Catalysed by tryptophan 2,3-dioxygenase: HKW67_08955.
- (Z)-But-2-ene-1,2,3-tricarboxylate <=> (2S,3R)-3-Hydroxybutane-1,2,3-tricarboxylate. (2S,3R)-3-Hydroxybutane-1,2,3-tricarboxylate <=> (Z)-But-2-ene-1,2,3-tricarboxylate + H2O (R04425, EC 4.2.1.99). Catalysed by aconitate hydratase A / 2-methylisocitrate dehydratase: acnA.
- L-Leucine <=> 4-Methyl-2-oxopentanoate. L-Leucine + 2-Oxoglutarate <=> 4-Methyl-2-oxopentanoate + L-Glutamate (R01090, EC 2.6.1.42). Catalysed by branched-chain amino acid aminotransferase: HKW67_16790.
- 4-Methyl-2-oxopentanoate + Thiamin diphosphate <=> 3-Methyl-1-hydroxybutyl-ThPP + CO2 (R07601, EC 1.2.4.4). Catalysed by 2-oxoisovalerate dehydrogenase E1 component: HKW67_09460, HKW67_21970.
- 3-Methyl-1-hydroxybutyl-ThPP + Enzyme N6-(lipoyl)lysine <=> [Dihydrolipoyllysine-residue (2-methylpropanoyl)transferase] S-(3-methylbutanoyl)dihydrolipoyllysine + Thiamin diphosphate (R07602, EC 1.2.4.4). Catalysed by 2-oxoisovalerate dehydrogenase E1 component: HKW67_09460, HKW67_21970.
- Oxaloacetate <=> L-Aspartate. L-Aspartate + 2-Oxoglutarate <=> Oxaloacetate + L-Glutamate (R00355, EC 2.6.1.1). Catalysed by aspartate aminotransferase: HKW67_11090.
- Indoleglycerol phosphate <=> Indole. Indoleglycerol phosphate <=> Indole + D-Glyceraldehyde 3-phosphate (R02340, EC 4.2.1.20). Catalysed by tryptophan synthase alpha chain: HKW67_05415; tryptophan synthase beta chain: trpB (HKW67_05400).
- Nitrite <=> Nitric oxide. Nitric oxide + H2O + Ferricytochrome c <=> Nitrite + Ferrocytochrome c + H+ (R00783, EC 1.7.2.1). Catalysed by nitrite reductase (NO-forming): HKW67_07785.
- Nitrite <=> Nitric oxide. Nitric oxide + H2O + Oxidized azurin <=> Nitrite + Reduced azurin + H+ (R00785, EC 1.7.2.1). Catalysed by nitrite reductase (NO-forming): HKW67_07785.
- 2,3,4,5-Tetrahydrodipicolinate <=> LL-2,6-Diaminoheptanedioate. LL-2,6-Diaminoheptanedioate + 2-Oxoglutarate <=> 2,3,4,5-Tetrahydrodipicolinate + L-Glutamate + H2O (R07613, EC 2.6.1.83). Catalysed by LL-diaminopimelate aminotransferase: HKW67_03545, HKW67_10240.
- Acetate <=> Acetyl-CoA. ATP + Acetate + CoA <=> AMP + Diphosphate + Acetyl-CoA (R00235, EC 6.2.1.1). Catalysed by acetyl-CoA synthetase: acs (HKW67_01180).
- O-Phospho-4-hydroxy-L-threonine <=> 2-Amino-3-oxo-4-phosphonooxybutyrate. O-Phospho-4-hydroxy-L-threonine + NAD+ <=> 2-Amino-3-oxo-4-phosphonooxybutyrate + NADH + H+ (R05681, EC 1.1.1.262). Catalysed by 4-hydroxythreonine-4-phosphate dehydrogenase: pdxA (HKW67_03365).
- 2-Amino-3-oxo-4-phosphonooxybutyrate <=> 3-Amino-2-oxopropyl phosphate. 2-Amino-3-oxo-4-phosphonooxybutyrate <=> 3-Amino-2-oxopropyl phosphate + CO2 (R07406, EC 1.1.1.262). Catalysed by 4-hydroxythreonine-4-phosphate dehydrogenase: pdxA.
- Pyridoxine phosphate <=> Pyridoxal phosphate. Pyridoxine phosphate + Oxygen <=> Hydrogen peroxide + Pyridoxal phosphate (R00278, EC 1.4.3.5). Catalysed by pyridoxamine 5'-phosphate oxidase: pdxH (HKW67_21695).
- Thiamin monophosphate <=> Thiamine. Thiamin monophosphate + H2O <=> Thiamine + Orthophosphate (R02135, EC 3.1.3.100). Catalysed by ribosome biogenesis GTPase / thiamine phosphate phosphatase: rsgA (HKW67_21665).
- L-Tryptophan <=> Tryptamine. L-Tryptophan <=> Tryptamine + CO2 (R00685, EC 4.1.1.105, 4.1.1.28). Catalysed by aromatic-L-amino-acid/L-tryptophan decarboxylase: HKW67_17125, HKW67_19605.
- 3-Ureidopropionate <=> beta-Alanine. 3-Ureidopropionate + H2O <=> beta-Alanine + CO2 + Ammonia (R00905, EC 3.5.1.6). Catalysed by beta-ureidopropionase / N-carbamoyl-L-amino-acid hydrolase: HKW67_19625.
- (R)-3-Ureidoisobutyrate <=> (R)-3-Amino-2-methylpropanoate. (R)-3-Ureidoisobutyrate + H2O <=> (R)-3-Amino-2-methylpropanoate + CO2 + Ammonia (R04666, EC 3.5.1.6). Catalysed by beta-ureidopropionase / N-carbamoyl-L-amino-acid hydrolase: HKW67_19625.
- L-Glutamine <=> Carbamoyl phosphate. 2 ATP + L-Glutamine + HCO3- + H2O <=> 2 ADP + Orthophosphate + L-Glutamate + Carbamoyl phosphate (R00575, EC 6.3.5.5). Catalysed by carbamoyl-phosphate synthase large subunit: carB (HKW67_04490); carbamoyl-phosphate synthase small subunit: carA (HKW67_05675).
- Carbamoyl phosphate <=> N-Carbamoyl-L-aspartate. Carbamoyl phosphate + L-Aspartate <=> Orthophosphate + N-Carbamoyl-L-aspartate (R01397, EC 2.1.3.2). Catalysed by aspartate carbamoyltransferase catalytic subunit: HKW67_06515.
- N-Carbamoyl-L-aspartate <=> (S)-Dihydroorotate. (S)-Dihydroorotate + H2O <=> N-Carbamoyl-L-aspartate (R01993, EC 3.5.2.3). Catalysed by dihydroorotase: HKW67_16390.
- Orotate + 5-Phospho-alpha-D-ribose 1-diphosphate <=> Orotidine 5'-phosphate. Orotidine 5'-phosphate + Diphosphate <=> Orotate + 5-Phospho-alpha-D-ribose 1-diphosphate (R01870, EC 2.4.2.10). Catalysed by orotate phosphoribosyltransferase: pyrE (HKW67_15705).
- Orotidine 5'-phosphate <=> UMP. Orotidine 5'-phosphate <=> UMP + CO2 (R00965, EC 4.1.1.23). Catalysed by orotidine-5'-phosphate decarboxylase: pyrF (HKW67_04440).
- 5-Hydroxyisourate <=> 5-Hydroxy-2-oxo-4-ureido-2,5-dihydro-1H-imidazole-5-carboxylate. 5-Hydroxyisourate + H2O <=> 5-Hydroxy-2-oxo-4-ureido-2,5-dihydro-1H-imidazole-5-carboxylate (R06601, EC 3.5.2.17). Catalysed by 5-hydroxyisourate hydrolase: HKW67_09655, HKW67_09665.
- D-Glucose 1-phosphate <=> ADP-glucose. ATP + D-Glucose 1-phosphate <=> Diphosphate + ADP-glucose (R00948, EC 2.7.7.27). Catalysed by glucose-1-phosphate adenylyltransferase: glgC (HKW67_18435).
- Amylose <=> Starch (R02110, EC 2.4.1.18). Catalysed by 1,4-alpha-glucan branching enzyme: glgB (HKW67_00590).
- (Gal)1 (GlcNAc)2 (S)1 <=> (Gal)1 (GlcNAc)1 (S)1. G13074 + H2O <=> G01391 + N-Acetyl-D-glucosamine (R07809, EC 3.2.1.52). Catalysed by hexosaminidase: HKW67_09205, HKW67_09295.
- (Gal)1 (GlcNAc)2 (S)2 <=> (Gal)1 (GlcNAc)1 (S)1. G13073 + H2O <=> G01391 + N-Acetyl-D-glucosamine 6-sulfate (R07810, EC 3.2.1.52). Catalysed by hexosaminidase: HKW67_09205, HKW67_09295.
- L-Tyrosine <=> Tyramine. L-Tyrosine <=> Tyramine + CO2 (R00736, EC 4.1.1.28). Catalysed by aromatic-L-amino-acid/L-tryptophan decarboxylase: HKW67_17125, HKW67_19605.
- 3,4-Dehydrorhodopin <=> Anhydrorhodovibrin. 3,4-Dehydrorhodopin + S-Adenosyl-L-methionine <=> Anhydrorhodovibrin + S-Adenosyl-L-homocysteine (R07521, EC 2.1.1.210). Catalysed by demethylspheroidene O-methyltransferase: HKW67_08755.
- Hydroxyspirilloxanthin <=> Spirilloxanthin. Hydroxyspirilloxanthin + S-Adenosyl-L-methionine <=> Spirilloxanthin + S-Adenosyl-L-homocysteine (R07524, EC 2.1.1.210). Catalysed by demethylspheroidene O-methyltransferase: HKW67_08755.
- Anthranilate <=> N-(5-Phospho-D-ribosyl)anthranilate. N-(5-Phospho-D-ribosyl)anthranilate + Diphosphate <=> Anthranilate + 5-Phospho-alpha-D-ribose 1-diphosphate (R01073, EC 2.4.2.18). Catalysed by anthranilate phosphoribosyltransferase: trpD (HKW67_05380).
- Indoleglycerol phosphate <=> L-Tryptophan. L-Serine + Indoleglycerol phosphate <=> L-Tryptophan + D-Glyceraldehyde 3-phosphate + H2O (R02722, EC 4.2.1.20). Catalysed by tryptophan synthase alpha chain: HKW67_05415; tryptophan synthase beta chain: trpB.
- (2R)-3-Sulfolactate <=> 3-Sulfopyruvate. (2R)-3-Sulfolactate + NAD+ <=> 3-Sulfopyruvate + NADH + H+ (R07136, EC 1.1.1.37). Catalysed by malate dehydrogenase: mdh.
- L-Arginine <=> L-Ornithine + Urea. L-Arginine + H2O <=> L-Ornithine + Urea (R00551, EC 3.5.3.1). Catalysed by arginase: rocF (HKW67_18470).
- D-glycero-beta-D-manno-Heptose 1-phosphate <=> ADP-D-glycero-beta-D-manno-heptose. ATP + D-glycero-beta-D-manno-Heptose 1-phosphate <=> Diphosphate + ADP-D-glycero-beta-D-manno-heptose (R05644, EC 2.7.7.70). Catalysed by D-glycero-beta-D-manno-heptose 1-phosphate adenylyltransferase: rfaE2 (HKW67_06230).
- ADP-D-glycero-beta-D-manno-heptose <=> ADP-L-glycero-beta-D-manno-heptose (R05176, EC 5.1.3.20). Catalysed by ADP-L-glycero-D-manno-heptose 6-epimerase: rfaD (HKW67_17695).
- Propanoyl-CoA <=> Propenoyl-CoA. Electron-transferring flavoprotein + Propanoyl-CoA <=> Reduced electron-transferring flavoprotein + Propenoyl-CoA (R04432, EC 1.3.8.1). Catalysed by butyryl-CoA dehydrogenase: HKW67_05520, HKW67_07920, HKW67_12285.
- GTP <=> (8S)-3',8-Cyclo-7,8-dihydroguanosine 5'-triphosphate. GTP + S-Adenosyl-L-methionine + Reduced acceptor <=> (8S)-3',8-Cyclo-7,8-dihydroguanosine 5'-triphosphate + 5'-Deoxyadenosine + L-Methionine + Acceptor (R09394, EC 4.1.99.22). Catalysed by GTP 3',8-cyclase: moaA (HKW67_05695).
- (8S)-3',8-Cyclo-7,8-dihydroguanosine 5'-triphosphate <=> Precursor Z. (8S)-3',8-Cyclo-7,8-dihydroguanosine 5'-triphosphate + H2O <=> Precursor Z + Diphosphate (R11372, EC 4.6.1.17). Catalysed by cyclic pyranopterin monophosphate synthase: moaC (HKW67_03085).
- Molybdopterin <=> Adenylated molybdopterin. ATP + Molybdopterin <=> Diphosphate + Adenylated molybdopterin (R09726, EC 2.7.7.75). Catalysed by molybdopterin adenylyltransferase: mog (HKW67_14415).
- Sarcosine <=> Glycine. Sarcosine + H2O + Oxygen <=> Glycine + Formaldehyde + Hydrogen peroxide (R00610, EC 1.5.3.1). Catalysed by sarcosine oxidase: solA (HKW67_02475).
- L-Serine <=> Pyruvate. L-Serine <=> Pyruvate + Ammonia (R00220, EC 4.3.1.17). Catalysed by L-serine dehydratase: sdaAA (HKW67_10875), sdaAB (HKW67_10880).
- 8-Amino-7-(carboxyamino)nonanoate <=> Dethiobiotin. 8-Amino-7-(carboxyamino)nonanoate + ATP <=> Dethiobiotin + ADP + Orthophosphate (R12934, EC 6.3.3.3). Catalysed by dethiobiotin synthetase: bioD.
- dTDP-glucose <=> dTDP-4-oxo-6-deoxy-D-glucose. dTDP-glucose <=> dTDP-4-oxo-6-deoxy-D-glucose + H2O (R06513, EC 4.2.1.46). Catalysed by dTDP-glucose 4,6-dehydratase: rfbB (HKW67_13245).
- L-Glutamate + L-Cysteine <=> gamma-L-Glutamyl-L-cysteine. ATP + L-Glutamate + L-Cysteine <=> ADP + Orthophosphate + gamma-L-Glutamyl-L-cysteine (R00894, EC 6.3.2.2). Catalysed by glutamate---cysteine ligase / carboxylate-amine ligase: HKW67_07665.
- L-Histidine <=> Hercynine. L-Histidine + 3 S-Adenosyl-L-methionine + H+ <=> Hercynine + 3 S-Adenosyl-L-homocysteine (R01169, EC 2.1.1.44). Catalysed by L-histidine Nalpha-methyltransferase: egtD (HKW67_06595).
- 1'-Hydroxy-1',2'-dihydro-beta,psi-caroten-4'-one <=> Thiothece-474. 1'-Hydroxy-1',2'-dihydro-beta,psi-caroten-4'-one + S-Adenosyl-L-methionine <=> Thiothece-474 + S-Adenosyl-L-homocysteine (R12753, EC 2.1.1.210). Catalysed by demethylspheroidene O-methyltransferase: HKW67_08755.
- UDP <=> UTP. ATP + UDP <=> ADP + UTP (R00156, EC 2.7.4.6). Catalysed by nucleoside-diphosphate kinase: ndk.
- CTP <=> CDP. ATP + CDP <=> ADP + CTP (R00570, EC 2.7.4.6). Catalysed by nucleoside-diphosphate kinase: ndk.
- 1D-myo-Inositol 3-phosphate <=> myo-Inositol. 1D-myo-Inositol 3-phosphate + H2O <=> myo-Inositol + Orthophosphate (R01187, EC 3.1.3.25). Catalysed by myo-inositol-1(or 4)-monophosphatase: HKW67_10390.
- L-Arginine <=> Agmatine. L-Arginine <=> Agmatine + CO2 (R00566, EC 4.1.1.19). Catalysed by arginine decarboxylase: speA (HKW67_04120).
- 5-Hydroxy-L-tryptophan <=> Serotonin. 5-Hydroxy-L-tryptophan <=> Serotonin + CO2 (R02701, EC 4.1.1.28). Catalysed by aromatic-L-amino-acid/L-tryptophan decarboxylase: HKW67_17125, HKW67_19605.
- 3,4-Dihydroxy-L-phenylalanine <=> Dopamine. 3,4-Dihydroxy-L-phenylalanine <=> Dopamine + CO2 (R02080, EC 4.1.1.28). Catalysed by aromatic-L-amino-acid/L-tryptophan decarboxylase: HKW67_17125, HKW67_19605.
- 2-Oxo-2,3-dihydrofuran-5-acetate <=> 3-Oxoadipate. 2-Oxo-2,3-dihydrofuran-5-acetate + H2O <=> 3-Oxoadipate (R02991, EC 3.1.1.24). Catalysed by 3-oxoadipate enol-lactonase: HKW67_16215.
- L-Ornithine <=> L-Glutamate 5-semialdehyde. L-Ornithine + 2-Oxoglutarate <=> L-Glutamate 5-semialdehyde + L-Glutamate (R00667, EC 2.6.1.13). Catalysed by ornithine--oxo-acid transaminase: rocD (HKW67_18465).
- 1,6-Anhydro-N-acetyl-beta-muramate <=> N-Acetylmuramic acid 6-phosphate. ATP + 1,6-Anhydro-N-acetyl-beta-muramate + H2O <=> ADP + N-Acetylmuramic acid 6-phosphate (R12755, EC 2.7.1.170). Catalysed by anhydro-N-acetylmuramic acid kinase: HKW67_10180.
- Phenylpyruvate <=> L-Phenylalanine. L-Phenylalanine + 2-Oxoglutarate <=> Phenylpyruvate + L-Glutamate (R00694, EC 2.6.1.1, 2.6.1.57, 2.6.1.9). Catalysed by aspartate aminotransferase: HKW67_11090; histidinol-phosphate aminotransferase: HKW67_14785, HKW67_16435, HKW67_17725; aromatic-amino-acid transaminase: HKW67_15345.
- Succinate semialdehyde <=> Succinate. Succinate semialdehyde + NAD+ + H2O <=> Succinate + NADH + H+ (R00713, EC 1.2.1.16). Catalysed by succinate-semialdehyde dehydrogenase / glutarate-semialdehyde dehydrogenase: HKW67_06630.
- Succinate semialdehyde <=> Succinate. Succinate semialdehyde + NADP+ + H2O <=> Succinate + NADPH + H+ (R00714, EC 1.2.1.16, 1.2.1.79). Catalysed by succinate-semialdehyde dehydrogenase / glutarate-semialdehyde dehydrogenase: HKW67_06630.
- Prephenate <=> L-Arogenate. Oxaloacetate + L-Arogenate <=> L-Aspartate + Prephenate (R01731, EC 2.6.1.57). Catalysed by aromatic-amino-acid transaminase: HKW67_15345.
- alpha-D-Glucose 6-phosphate <=> D-Glucose 1-phosphate. D-Glucose 1-phosphate <=> alpha-D-Glucose 6-phosphate (R00959, EC 5.4.2.2). Catalysed by phosphoglucomutase: HKW67_20955; phosphomannomutase / phosphoglucomutase: HKW67_05805.
- L-Ornithine <=> D-Ornithine (R00672, EC 5.1.1.10). Catalysed by amino-acid racemase: HKW67_20260.
